2702.194 (emmamglass/bacterialvaginosis_interactions): Metabolism of xenobiotics by cytochrome P450
Organism: Gardnerella vaginalis
20 reactions and 2 genes.
The model file names no subsystems; reactions are grouped by the subsystem or pathway that their identifiers have in BiGG, VMH, KEGG or MetaCyc, so a group may be only a fragment of its pathway.
Gene identifiers with a prefix, such as gvg:HMPREF0421_20841, appear to be sequence matches in KEGG and can belong to other species.

1. Trichloroethanol:NAD+ oxidoreductase (rxn32682_c), EC 1.1.1.1
   Chloral hydrate + NADH + H+ <=> Trichloroethanol + H2O + NAD  (cytosol)
   Genes: gvg:HMPREF0421_20841

2. glutathione-S-transferase (rxn16246_c), EC 2.5.1.18
   GSH + 2,3-Epoxyaflatoxin B1 <=> Aflatoxin B1exo-8,9-epoxide-GSH  (cytosol)
   Genes: abs:AZOBR_p1130155

3. 1,1-Dichloroethylene-Epoxide:Glutathione S-(Chloroepoxyethyl)Transferase [2-(S-Glutathionyl)Acetyl-Chloride-Forming] (rxn04895_c), EC 2.5.1.18
   2,2-Dichlorooxirane + GSH <=> 2-(S-Glutathionyl)acetyl chloride + H+ + Cl-  (cytosol)
   Genes: abs:AZOBR_p1130155

4. Trichloroethene:Glutathione S-(1,2-Dichlorovinyl)Transferase (rxn04903_c), EC 2.5.1.18
   TCE + GSH <=> DCVG + H+ + Cl-  (cytosol)
   Genes: abs:AZOBR_p1130155

5. 2-(S-Glutathionyl)Acetyl-Chloride:Glutathione 2-(S-Glutathionyl)Acetyltransferase (rxn07181_c), EC 2.5.1.18
   GSH + 2-(S-Glutathionyl)acetyl chloride <=> 2-(S-Glutathionyl)acetyl glutathione + H+ + Cl-  (cytosol)
   Genes: abs:AZOBR_p1130155

6. Chloroacetyl-Chloride:Glutathione S-Chloroacetyltransferase (rxn04896_c), EC 2.5.1.18
   Chloroacetyl chloride + GSH <=> S-(2-Chloroacetyl)glutathione + H+ + Cl-  (cytosol)
   Genes: abs:AZOBR_p1130155

7. 1-Nitro-5-Hydroxy-6-Glutathionyl-5,6-Dihydronaphthalene Glutathione-Lyase (Epoxide-Forming) (rxn04832_c), EC 2.5.1.18
   1-Nitronaphthalene-5,6-oxide + GSH <=> 1-Nitro-5-hydroxy-6-glutathionyl-5,6-dihydronaphthalene  (cytosol)
   Genes: abs:AZOBR_p1130155

8. 1-Nitro-7-Hydroxy-8-Glutathionyl-7,8-Dihydronaphthalene Glutathione-Lyase (Epoxide-Forming) (rxn04830_c), EC 2.5.1.18
   1-Nitronaphthalene-7,8-oxide + GSH <=> 1-Nitro-7-hydroxy-8-glutathionyl-7,8-dihydronaphthalene  (cytosol)
   Genes: abs:AZOBR_p1130155

9. 2,3-Dihydro-2-S-Glutathionyl-3-Hydroxy Bromobenzene Glutathione-Lyase (Epoxide-Forming) (rxn04873_c), EC 2.5.1.18
   Bromobenzene-2,3-oxide + GSH <=> 2,3-Dihydro-2-S-glutathionyl-3-hydroxy bromobenzene  (cytosol)
   Genes: abs:AZOBR_p1130155

10. 7,8-dihydro-7-hydroxy-8-S-glutathionyl-benzo[a]pyrene hydrolase (rxn15652_c), EC 2.5.1.18
   Benzo[a]pyrene-cis-7,8-dihydrodiol + GSH <=> 7,8-Dihydro-7-hydroxy-8-S-glutathionyl-benzo[a]pyrene + H2O  (cytosol)
   Genes: abs:AZOBR_p1130155

11. (1S)-Hydroxy-(2S)-Glutathionyl-1,2-Dihydronaphthalene Glutathione-Lyase (Epoxide-Forming) (rxn04811_c), EC 2.5.1.18
   (1S,2R)-Naphthalene epoxide + GSH <=> (1S)-Hydroxy-(2S)-glutathionyl-1,2-dihydronaphthalene  (cytosol)
   Genes: abs:AZOBR_p1130155

12. S-(2,2-Dichloro-1-Hydroxy)Ethyl-Glutathione 2,2-Dichloroacetaldehyde-Lyase (Glutathione-Forming) (rxn04894_c), EC 2.5.1.18
   2,2-Dichloroacetaldehyde + GSH <=> S-(2,2-Dichloro-1-hydroxy)ethyl glutathione  (cytosol)
   Genes: abs:AZOBR_p1130155

13. 4,5-Dihydro-4-Hydroxy-5-S-Glutathionyl-Benzo[A]Pyrene Glutathione-Lyase (Epoxide-Forming) (rxn04886_c), EC 2.5.1.18
   Benzo[a]pyrene-4,5-oxide + GSH <=> 4,5-Dihydro-4-hydroxy-5-S-glutathionyl-benzo[a]pyrene  (cytosol)
   Genes: abs:AZOBR_p1130155

14. 2-Bromoacetaldehyde:Glutathione S-(Formylmethyl)Transferase (rxn31883_c), EC 2.5.1.18
   2-Bromoacetaldehyde + GSH <=> HBr + S-(Formylmethyl)glutathione + H+  (cytosol)
   Genes: abs:AZOBR_p1130155

15. 1,2-Dibromoethane:Glutathione Ethylenetransferase (rxn32152_c), EC 2.5.1.18
   1,2-Dibromoethane + GSH <=> Glutathione episulfonium ion + H+ + 2 HBr  (cytosol)
   Genes: abs:AZOBR_p1130155

16. (1R)-Glutathionyl-(2R)-Hydroxy-1,2-Dihydronaphthalene Glutathione-Lyase (Epoxide-Forming) (rxn04810_c), EC 2.5.1.18
   GSH + (1S,2R)-Naphthalene epoxide <=> (1R)-Glutathionyl-(2R)-hydroxy-1,2-dihydronaphthalene  (cytosol)
   Genes: abs:AZOBR_p1130155

17. 3,4-Dihydro-3-Hydroxy-4-S-Glutathionyl Bromobenzene Glutathione-Lyase (Epoxide-Forming) (rxn04872_c), EC 2.5.1.18
   Bromobenzene-3,4-oxide + GSH <=> 3,4-Dihydro-3-hydroxy-4-S-glutathionyl bromobenzene  (cytosol)
   Genes: abs:AZOBR_p1130155

18. 1-Nitro-5-Glutathionyl-6-Hydroxy-5,6-Dihydronaphthalene Glutathione-Lyase (Epoxide-Forming) (rxn04833_c), EC 2.5.1.18
   GSH + 1-Nitronaphthalene-5,6-oxide <=> 1-Nitro-5-glutathionyl-6-hydroxy-5,6-dihydronaphthalene  (cytosol)
   Genes: abs:AZOBR_p1130155

19. (1R)-Hydroxy-(2R)-Glutathionyl-1,2-Dihydronaphthalene Glutathione-Lyase (Epoxide-Forming) (rxn04809_c), EC 2.5.1.18
   (1R,2S)-Naphthalene epoxide + GSH <=> (1R)-Hydroxy-(2R)-glutathionyl-1,2-dihydronaphthalene  (cytosol)
   Genes: abs:AZOBR_p1130155

20. 1-Nitro-7-Glutathionyl-8-Hydroxy-7,8-Dihydronaphthalene Glutathione-Lyase (Epoxide-Forming) (rxn04831_c), EC 2.5.1.18
   GSH + 1-Nitronaphthalene-7,8-oxide <=> 1-Nitro-7-glutathionyl-8-hydroxy-7,8-dihydronaphthalene  (cytosol)
   Genes: abs:AZOBR_p1130155